# Terpenoid backbone biosynthesis - Helicobacter pylori Lithuania75
KEGG pathway hph00900
Organism: Helicobacter pylori Lithuania75 (Prokaryotes > Bacteria > Campylobacterota > Helicobacter)
The steps and any description are KEGG's general ones. This genome's genes are matched to them by orthology.
Class: Metabolism > Metabolism of terpenoids and polyketides

Terpenoids, also known as isoprenoids, are a large class of natural products consisting of isoprene (C5) units. There are two biosynthetic pathways, the mevalonate pathway and the non-mevalonate pathway or the MEP/DOXP pathway, for the terpenoid building blocks: isopentenyl diphosphate (IPP) and dimethylallyl diphosphate (DMAPP). The action of prenyltransferases then generates higher-order building blocks: geranyl diphosphate (GPP), farsenyl diphosphate (FPP), and geranylgeranyl diphosphate (GGPP), which are the precursors of monoterpenoids (C10), sesquiterpenoids (C15), and diterpenoids (C20), respectively. Condensation of these building blocks gives rise to the precursors of sterols (C30) and carotenoids (C40). The MEP/DOXP pathway is absent in higher animals and fungi, but in green plants the MEP/DOXP and mevalonate pathways co-exist in separate cellular compartments. The MEP/DOXP pathway, operating in the plastids, is responsible for the formation of essential oil monoterpenes and linalyl acetate, some sesquiterpenes, diterpenes, and carotenoids and phytol. The mevalonate pathway, operating in the cytosol, gives rise to triterpenes, sterols, and most sesquiterpenes.

C5 isoprenoid biosynthesis, non-mevalonate pathway (module M00096, partly present)
Step 1: D-Glyceraldehyde 3-phosphate + Pyruvate <=> 1-Deoxy-D-xylulose 5-phosphate. Pyruvate + D-Glyceraldehyde 3-phosphate <=> 1-Deoxy-D-xylulose 5-phosphate + CO2 (R05636, EC 2.2.1.7). Catalysed by 1-deoxy-D-xylulose-5-phosphate synthase: HPLT_01800.
Step 2: 1-Deoxy-D-xylulose 5-phosphate => 2-C-Methyl-D-erythritol 4-phosphate. 2-C-Methyl-D-erythritol 4-phosphate + NADP+ <=> 1-Deoxy-D-xylulose 5-phosphate + NADPH + H+ (R05688, EC 1.1.1.267). Catalysed by 1-deoxy-D-xylulose-5-phosphate reductoisomerase: HPLT_01130.
Step 3: 2-C-Methyl-D-erythritol 4-phosphate => 4-(Cytidine 5'-diphospho)-2-C-methyl-D-erythritol. 2-C-Methyl-D-erythritol 4-phosphate + CTP <=> 4-(Cytidine 5'-diphospho)-2-C-methyl-D-erythritol + Diphosphate (R05633, EC 2.7.7.60). Catalysed by 2-C-methyl-D-erythritol 4-phosphate cytidylyltransferase / 2-C-methyl-D-erythritol 2,4-cyclodiphosphate synthase: ispDF (HPLT_02200).
Step 4: 4-(Cytidine 5'-diphospho)-2-C-methyl-D-erythritol => 2-Phospho-4-(cytidine 5'-diphospho)-2-C-methyl-D-erythritol. 4-(Cytidine 5'-diphospho)-2-C-methyl-D-erythritol + ATP <=> 2-Phospho-4-(cytidine 5'-diphospho)-2-C-methyl-D-erythritol + ADP (R05634, EC 2.7.1.148). Catalysed by 4-diphosphocytidyl-2-C-methyl-D-erythritol kinase: HPLT_07150.
Step 5: 2-Phospho-4-(cytidine 5'-diphospho)-2-C-methyl-D-erythritol => 2-C-Methyl-D-erythritol 2,4-cyclodiphosphate. 2-Phospho-4-(cytidine 5'-diphospho)-2-C-methyl-D-erythritol <=> 2-C-Methyl-D-erythritol 2,4-cyclodiphosphate + CMP (R05637, EC 4.6.1.12). Catalysed by 2-C-methyl-D-erythritol 4-phosphate cytidylyltransferase / 2-C-methyl-D-erythritol 2,4-cyclodiphosphate synthase: ispDF.
Step 6: 2-C-Methyl-D-erythritol 2,4-cyclodiphosphate => 1-Hydroxy-2-methyl-2-butenyl 4-diphosphate. 2-C-Methyl-D-erythritol 2,4-cyclodiphosphate + 2 Reduced ferredoxin <=> 1-Hydroxy-2-methyl-2-butenyl 4-diphosphate + H2O + 2 Oxidized ferredoxin (R08689, EC 1.17.7.1). Catalysed by (E)-4-hydroxy-3-methylbut-2-enyl-diphosphate synthase: ispG (HPLT_03115). Alternatively: 1-Hydroxy-2-methyl-2-butenyl 4-diphosphate + H2O + Oxidized flavodoxin <=> 2-C-Methyl-D-erythritol 2,4-cyclodiphosphate + Reduced flavodoxin (R10859, EC 1.17.7.3). Catalysed by (E)-4-hydroxy-3-methylbut-2-enyl-diphosphate synthase: ispG.
Step 7: 1-Hydroxy-2-methyl-2-butenyl 4-diphosphate => Isopentenyl diphosphate. 1-Hydroxy-2-methyl-2-butenyl 4-diphosphate + 2 Reduced ferredoxin + 2 H+ <=> Isopentenyl diphosphate + 2 Oxidized ferredoxin + H2O (R05884, EC 1.17.7.4). Catalysed by 4-hydroxy-3-methylbut-2-en-1-yl diphosphate reductase: ispH (HPLT_05215).
Step 8: Isopentenyl diphosphate <=> Dimethylallyl diphosphate. Reaction R01123. No gene is listed for this step.

C10-C20 isoprenoid biosynthesis, bacteria (module M00364, partly present)
Step 1: Dimethylallyl diphosphate + Isopentenyl diphosphate => Geranyl diphosphate. Dimethylallyl diphosphate + Isopentenyl diphosphate <=> Diphosphate + Geranyl diphosphate (R01658, EC 2.5.1.1). Catalysed by farnesyl diphosphate synthase: HPLT_04720.
Step 2: Geranyl diphosphate + Isopentenyl diphosphate => trans,trans-Farnesyl diphosphate. Geranyl diphosphate + Isopentenyl diphosphate <=> Diphosphate + trans,trans-Farnesyl diphosphate (R02003, EC 2.5.1.10). Catalysed by farnesyl diphosphate synthase: HPLT_04720.
Step 3: trans,trans-Farnesyl diphosphate + Isopentenyl diphosphate => Geranylgeranyl diphosphate. Reaction R02061. No gene is listed for this step.

Further reactions
  Acetyl-CoA <=> Acetoacetyl-CoA. 2 Acetyl-CoA <=> CoA + Acetoacetyl-CoA (R00238, EC 2.3.1.9). Catalysed by acetyl-CoA C-acetyltransferase: HPLT_03445.
  trans-Anhydromevalonate 5-phosphate => Isopentenyl phosphate. trans-Anhydromevalonate 5-phosphate <=> Isopentenyl phosphate + CO2 (R12895, EC 4.1.1.126). Catalysed by flavin prenyltransferase: HPLT_07340.
  1-Hydroxy-2-methyl-2-butenyl 4-diphosphate => Dimethylallyl diphosphate. Dimethylallyl diphosphate + 2 Oxidized ferredoxin + H2O <=> 1-Hydroxy-2-methyl-2-butenyl 4-diphosphate + 2 Reduced ferredoxin + 2 H+ (R08210, EC 1.17.7.4). Catalysed by 4-hydroxy-3-methylbut-2-en-1-yl diphosphate reductase: ispH.
  trans,trans-Farnesyl diphosphate => di-trans,poly-cis-Undecaprenyl diphosphate. trans,trans-Farnesyl diphosphate + 8 Isopentenyl diphosphate <=> di-trans,poly-cis-Undecaprenyl diphosphate + 8 Diphosphate (R06447, EC 2.5.1.31). Catalysed by undecaprenyl diphosphate synthase: HPLT_06110.
  trans,trans-Farnesyl diphosphate => all-trans-Octaprenyl diphosphate. trans,trans-Farnesyl diphosphate + 5 Isopentenyl diphosphate <=> all-trans-Octaprenyl diphosphate + 5 Diphosphate (R09248, EC 2.5.1.90). Catalysed by octaprenyl-diphosphate synthase: HPLT_01250.

Compounds on the reference map, across all species
Pyruvate; Acetyl-CoA; D-Glyceraldehyde 3-phosphate; Isopentenyl diphosphate; Dimethylallyl diphosphate; Acetoacetyl-CoA; Geranyl diphosphate; Geranylgeranyl diphosphate; (S)-3-Hydroxy-3-methylglutaryl-CoA; (R)-Mevalonate; trans,trans-Farnesyl diphosphate; (R)-5-Phosphomevalonate; (2E,6E)-Farnesol; (R)-5-Diphosphomevalonate; all-trans-Hexaprenyl diphosphate; cis-1,4-Polyisoprene; 2-trans,6-trans-Farnesal; all-trans-Nonaprenyl diphosphate; all-trans-Octaprenyl diphosphate; all-trans-Heptaprenyl diphosphate; Protein C-terminal S-farnesyl-L-cysteine; di-trans,poly-cis-Undecaprenyl diphosphate; Protein C-terminal S-farnesyl-L-cysteine methyl ester; Phytyl diphosphate; ditrans,polycis-Polyprenyl diphosphate; Polyprenol; 2-C-Methyl-D-erythritol 4-phosphate; 4-(Cytidine 5'-diphospho)-2-C-methyl-D-erythritol; 2-Phospho-4-(cytidine 5'-diphospho)-2-C-methyl-D-erythritol; 1-Deoxy-D-xylulose 5-phosphate; 2-C-Methyl-D-erythritol 2,4-cyclodiphosphate; 1-Hydroxy-2-methyl-2-butenyl 4-diphosphate; Isoprene; 2-cis,6-trans-Farnesyl diphosphate; all-trans-Decaprenyl diphosphate; trans,octacis-Decaprenyl diphosphate; Farnesylcysteine; 2-cis,6-cis-Farnesyl diphosphate; tritrans,heptacis-Undecaprenyl diphosphate; trans,polycis-Polyprenyl diphosphate; S-Farnesyl protein; trans,trans-Farnesyl phosphate; Isopentenyl phosphate; (R)-Mevalonate 3-phosphate; (R)-Mevalonate 3,5-bisphosphate; trans-Anhydromevalonate 5-phosphate

Related pathways
  Glycolysis / Gluconeogenesis; Ubiquinone and other terpenoid-quinone biosynthesis; Cysteine and methionine metabolism
